# Cardiolipin Biosynthesis CL(14:0/22:5(7Z,10Z,13Z,16Z,19Z)/18:1(9Z)/18:1(9Z)) (SMP0299223, PW304866)

Organism: Mus musculus
Category: Metabolite Pathway / Metabolic
Propagated by homology from PW222889

## Description
Cardiolipin (CL) is an important component of the inner mitochondrial membrane where it constitutes about 20% of the total lipid composition. It is essential for the optimal function of numerous enzymes that are involved in mitochondrial energy metabolism (Wikipedia). Cardiolipin biosynthesis occurs mainly in the mitochondria, but there also exists an alternative synthesis route for CDP-diacylglycerol that takes place in the endoplasmic reticulum. This second route may supplement this pathway. All membrane-localized enzymes are coloured dark green in the image. First, dihydroxyacetone phosphate (or glycerone phosphate) from glycolysis is used by the cytosolic enzyme glycerol-3-phosphate dehydrogenase [NAD(+)] to synthesize sn-glycerol 3-phosphate. Second, the mitochondrial outer membrane enzyme glycerol-3-phosphate acyltransferase esterifies an acyl-group to the sn-1 position of sn-glycerol 3-phosphate to form 1-acyl-sn-glycerol 3-phosphate (lysophosphatidic acid or LPA). Third, the enzyme 1-acyl-sn-glycerol-3-phosphate acyltransferase converts LPA into phosphatidic acid (PA or 1,2-diacyl-sn-glycerol 3-phosphate) by esterifying an acyl-group to the sn-2 position of the glycerol backbone. PA is then transferred to the inner mitochondrial membrane to continue cardiolipin synthesis. Fourth, magnesium-dependent phosphatidate cytidylyltransferase catalyzes the conversion of PA into CDP-diacylglycerol. Fifth, CDP-diacylglycerol--glycerol-3-phosphate 3-phosphatidyltransferase synthesizes phosphatidylglycerophosphate (PGP). Sixth, phosphatidylglycerophosphatase and protein-tyrosine phosphatase dephosphorylates PGP to form phosphatidylglycerol (PG). Last, cardiolipin synthase catalyzes the synthesis of cardiolipin by transferring a phosphatidyl group from a second CDP-diacylglycerol to PG. It requires a divalent metal cation cofactor.

## Reactions among these elements
1. Dihydroxyacetone phosphate + NADH => Glycerol 3-phosphate + NAD; catalyst: Glycerol-3-phosphate dehydrogenase [NAD(+)], cytoplasmic (Gpd1)
2. CDP-DG(14:0/18:1(9Z)) + Glycerol 3-phosphate => PGP(14:0/18:1(9Z)) + Cytidine monophosphate; catalyst: CDP-diacylglycerol--glycerol-3-phosphate 3-phosphatidyltransferase, mitochondrial
3. Tetradecanoyl-CoA  + Glycerol 3-phosphate => Coenzyme A + LysoPA(14:0/0:0); catalyst: Glycerol-3-phosphate acyltransferase (Gpam), glycerol-3-phosphate acyltransferase
4. LysoPA(14:0/0:0) + Oleoyl-CoA => Coenzyme A + PA(14:0/18:1(9Z)); catalyst: 1-Acyl-sn-glycerol-3-phosphate acyltransferase epsilon

## Proteins
Glycerol-3-phosphate dehydrogenase [NAD(+)], cytoplasmic (Gpd1, P13707); Glycerol-3-phosphate dehydrogenase [NAD(+)], cytoplasmic (Gpd1, Q5DTS5); 1-Acyl-sn-glycerol-3-phosphate acyltransferase epsilon (Agpat5, Q9D1E8); 1-acyl-sn-glycerol-3-phosphate acyltransferase epsilon (Agpat5, Q8CGN6); Phosphatidate cytidylyltransferase 2 (Cds2, Q99L43); Phosphatidate cytidylyltransferase 2 (Cds2, Q6NSU1); CDP-diacylglycerol--glycerol-3-phosphate 3-phosphatidyltransferase, mitochondrial (Pgs1, Q8BHF7); CDP-diacylglycerol--glycerol-3-phosphate 3-phosphatidyltransferase, mitochondrial (Pgs1, Q8R4R7); Phosphatidylglycerophosphatase and protein-tyrosine phosphatase 1 (Ptpmt1, Q66GT5); Phosphatidylglycerophosphatase and protein-tyrosine phosphatase 1 (Ptpmt1, Q9D622); Glycerol-3-phosphate acyltransferase; Cardiolipin synthase

## Genes in the diagram
Gpam, Crls1

## Metabolites
CDP-DG(14:0/18:1(9Z)); Coenzyme A; Cytidine monophosphate; Cytidine triphosphate; Dihydroxyacetone phosphate; Glycerol 3-phosphate; Hydrogen Ion; LysoPA(14:0/0:0); NAD; NADH; Oleoyl-CoA; PA(14:0/18:1(9Z)); PG(16:0/16:0); PGP(14:0/18:1(9Z)); Phosphate; Pyrophosphate; Tetradecanoyl-CoA ; Water

## References
PMID 3027100, PMID 3755721, PMID 3015943, PMID 1721057, PMID 16682971, PMID 16141072